AGORA2 Streptococcus mitis SK579: Cell wall biosynthesis
Organism: Streptococcus mitis SK579
54 reactions and 37 genes.

- CMP + 2 H+ + Plasmenylethanolamine ⇌ 1-Alkenyl-2-acylglycerol + CDP-ethanolamine(1-) in the cytosol. R07384, encoded by HMPREF1110_RS04820 or WP_000470797.1.
- N-Acetyl-beta-D-mannosaminyl-1,4-N-acetyl-D- glucosaminyldiphosphoundecaprenol + 45 CDPglycerol ⇌ 45 CMP + 45 H+ + Prenol-45n teichoic acid in the cytosol. CDP-glycerol polyglycerophosphate glycerophosphotransferase, no gene assigned.
- 45 D-alanine + 45 ATP + Prenol-45n teichoic acid → 45 AMP + 45 H2O + 45 Diphosphate + Prenol-45n teichoic acid-alanine substituted in the cytosol. D-alanine-polyphosphoribitol ligase, encoded by HMPREF1110_RS09860 and HMPREF1110_RS09865 and (HMPREF1110_RS09855 or dltC) and HMPREF1110_RS09850.
- Peptidoglycan polymer (n-1 subunits) + Prenol-45n teichoic acid-alanine substituted ⇌ glycerol teichoic acid (n=45), linked, D-ala substituted + Undecaprenyl phosphate in the cytosol. Teichoic acid D-alanine substituted export, no gene assigned.
- UDP-N-acetyl-alpha-D-glucosamine(2-) + Undecaprenyl phosphate → UMP + Undecaprenyl diphospho N-acetyl-glucosamine in the cytosol. UDP-N-acetylglucosamine:undecaprenylphosphate N-acetylglucosamine -1-phosphate transferase (EC 2.7.8.33), no gene assigned.
- H2O + 30 UDP-N-acetyl-D-galactosamine(2-) + 30 UDPglucose ⇌ minor teichoic acid (acetylgalactosamine glucose phosphate, n=30) + 30 UDP + 30 UMP in the cytosol. Minor teichoic acid synthesis (n=30), no gene assigned.
- UDP-N-acetylmuramoyl-L-alanyl-gamma-D-glutamyl-L-lysyl-D-alanyl-D-alanine + Undecaprenyl phosphate → Undecaprenyl-diphospho-N-acetylmuramoyl-L-alanyl-gamma-D-glutamyl-L-lysyl-D-alanyl-D-alanine + UMP in the cytosol. phospho-N-acetylmuramoyl-pentapeptide-transferase (gamma-glutamate) (EC 2.7.8.13), encoded by HMPREF1110_RS04820 or WP_000470797.1.
- Undecaprenyl-diphospho-N-acetylmuramoyl-L-alanyl-gamma-D-glutamyl-L-lysyl-D-alanyl-D-alanine + UDP-N-acetyl-alpha-D-glucosamine(2-) → H+ + Undecaprenyl-diphospho-N-acetylmuramoyl-(N-acetylglucosamine)-L-alanyl-gamma-D-glutamyl-L-lysyl-D-alanyl-D-alanine + UDP in the cytosol. UDP-N-acetylglucosamine-N-acetylmuramyl-(pentapeptide)pyrophosphoryl-undecaprenol N-acetylglucosamine transferase (EC 2.4.1.227), encoded by HMPREF1110_RS07370 or WP_000724843.1.
- ATP + Ammonium + Undecaprenyl-diphospho-N-acetylmuramoyl-(N-acetylglucosamine)-L-alanyl-gamma-D-glutamyl-L-lysyl-D-alanyl-D-alanine → ADP + H+ + phosphate + Undecaprenyl-diphospho-N-acetylmuramoyl-(N-acetylglucosamine)-L-alanyl-D-isoglutaminyl-L-lysyl-D-alanyl-D-alanine in the cytosol. glutamine synthetase (uaaGgla) (EC 6.3.1.2), encoded by HMPREF1110_RS03025.
- Undecaprenyl phosphate + UDP-N-acetylmuramoyl-L-alanyl-D-glutamyl-meso-2,6-diaminopimeloyl-D-alanyl-D-alanine → Undecaprenyl-diphospho-N-acetylmuramoyl-L-alanyl-D-glutamyl-meso-2,6-diaminopimeloyl-D-alanyl-D-alanine + UMP in the cytosol. phospho-N-acetylmuramoyl-pentapeptide-transferase (meso-2,6-diaminopimelate) (EC 2.7.8.13), encoded by HMPREF1110_RS04820 or WP_000470797.1.
- UDP-N-acetyl-alpha-D-glucosamine(2-) + Undecaprenyl-diphospho-N-acetylmuramoyl-L-alanyl-D-glutamyl-meso-2,6-diaminopimeloyl-D-alanyl-D-alanine → H+ + Undecaprenyl-diphospho-N-acetylmuramoyl-(N-acetylglucosamine)-L-ala-D-glu-meso-2,6-diaminopimeloyl-D-ala-D-ala + UDP in the cytosol. UDP-N-acetylglucosamine-N-acetylmuramyl-(pentapeptide)pyrophosphoryl-undecaprenol N-acetylglucosamine transferase (EC 2.4.1.227), encoded by WP_000724843.1 or HMPREF1110_RS07370.
- ATP + Ammonium + Undecaprenyl-diphospho-N-acetylmuramoyl-(N-acetylglucosamine)-L-ala-D-glu-meso-2,6-diaminopimeloyl-D-ala-D-ala → ADP + H+ + phosphate + Undecaprenyl-diphospho-N-acetylmuramoyl-(N-acetylglucosamine)-L-alanyl-D-glutaminyl-meso-2,6-diaminopimeloyl-D-alanyl-D-alanine in the cytosol. glutamine synthetase (uaagmda) (EC 6.3.1.2), encoded by HMPREF1110_RS03025.
- Peptidoglycan polymer (n-1 subunits) + H+ + Undecaprenyl-diphospho-N-acetylmuramoyl-(N-acetylglucosamine)-L-ala-D-glu-meso-2,6-diaminopimeloyl-D-ala-D-ala → Peptidoglycan polymer (n subunits) + CO2 + Undecaprenyl diphosphate in the cytosol. Peptidoglycan subunit synthesis, encoded by HMPREF1110_RS04670 or HMPREF1110_RS05955 or HMPREF1110_RS06620.
- H2O + Undecaprenyl diphosphate → H+ + phosphate + Undecaprenyl phosphate in the cytosol. undecaprenyl-diphosphatase (EC 3.6.1.27), encoded by WP_000280775.1 or HMPREF1110_RS04560.
- Peptidoglycan polymer (n-1 subunits) + Prenol-45n teichoic acid-glucose substituted ⇌ glycerol teichoic acid (n=45), linked, glucose substituted + Undecaprenyl phosphate in the cytosol. Teichoic acid glucose substituted export, no gene assigned.
- Peptidoglycan polymer (n-1 subunits) + Prenol-45n teichoic acid ⇌ glycerol teichoic acid (n=45), linked, unsubstituted + Undecaprenyl phosphate in the cytosol. Teichoic acid unsubstituted export, no gene assigned.
- Prenol-45n teichoic acid + 45 UDPglucose ⇌ 45 H+ + Prenol-45n teichoic acid-glucose substituted + 45 UDP in the cytosol. Polyglycerol-phosphate alpha-glucosyltransferase, no gene assigned.
- Ethanolamine → Acetaldehyde + Ammonium in the cytosol. Ethanolamine ammonia-lyase (EC 4.3.1.7), encoded by HMPREF1110_RS09385 or HMPREF1110_RS09420 or WP_000610720.1.
- Acetyl-CoA + D-Glucosamine 1-phosphate → N-Acetyl-D-glucosamine 1-phosphate + CoA + H+ in the cytosol. glucosamine-1-phosphate N-acetyltransferase (EC 2.3.1.157), encoded by HMPREF1110_RS03420 and HMPREF1110_RS03420.
- ATP + Ammonium + Undecaprenyl-diphospho-N-acetylmuramoyl-(N-acetylglucosamine)-L-alanyl-D-glutamyl-L-lysyl-D-alanyl-D-alanine → ADP + H+ + phosphate + Undecaprenyl-diphospho-N-acetylmuramoyl-(N-acetylglucosamine)-L-alanyl-D-glutaminyl-L-lysyl-D-alanyl-D-alanine in the cytosol. glutamine synthetase (uaaAgld) (EC 6.3.1.2), encoded by HMPREF1110_RS03025.
- Glycerol 3-phosphate + fa6coa,Iso-C16:0 CoA Isohexadecanoyl-CoA ⇌ 1-hexadecanoyl-sn-glycerol 3-phosphate + CoA in the cytosol. Hexadecanoyl(palmitoyl)-glycerol-3-phosphate O-acyltransferase, encoded by WP_000628785.1 or (HMPREF1110_RS09495 and HMPREF1110_RS05070).
- 1,2-Diisoheptadecanoyl-sn-glycerol + UDPglucose ⇌ H+ + Monoglucosyl-1,2 diisoheptadecanoylglycerol + UDP in the cytosol. isoheptadecanoyl-UDP-glucosyltransferase (monoglucosyl), no gene assigned.
- Monoglucosyl-1,2 diisoheptadecanoylglycerol + UDPglucose ⇌ Diglucosyl-1,2 diisoheptadecanoylglycerol + H+ + UDP in the cytosol. isoheptadecanoyl-UDP-glucosyltransferase (diglucosyl), no gene assigned.
- 24 CDPglycerol + Diglucosyl-1,2 diisoheptadecanoylglycerol ⇌ 24 CMP + 24 H+ + Isoheptadecanoyllipoteichoic acid (n=24), linked, unsubstituted in the cytosol. isoheptadecanoyl-lipoteichoic acid synthesis (n=24), linked, unsubstituted (EC 2.7.8.12), no gene assigned.
- Isoheptadecanoyllipoteichoic acid (n=24), linked, unsubstituted + 24 UDPglucose ⇌ 24 H+ + Isoheptadecanoyllipoteichoic acid (n=24), linked, glucose substituted + 24 UDP in the cytosol. Isoheptadecanoyl-lipoteichoic acid synthesis n=24 linked glucose substituted, no gene assigned.
- 24 D-alanine + 24 ATP + Isoheptadecanoyllipoteichoic acid (n=24), linked, unsubstituted → 24 AMP + 24 H2O + Isoheptadecanoyllipoteichoic acid (n=24), linked, D-alanine substituted + 24 Diphosphate in the cytosol. Isoheptadecanoyl-lipoteichoic acid synthesis n=24 unlinked D-alanine substituted, encoded by HMPREF1110_RS09850.
- Isoheptadecanoyllipoteichoic acid (n=24), linked, unsubstituted + 24 UDP-N-acetyl-alpha-D-glucosamine(2-) ⇌ 24 H+ + Isoheptadecanoyllipoteichoic acid (n=24), linked, N-acetyl-D-glucosamine + 24 UDP in the cytosol. isoheptadecanoyl-lipoteichoic acid synthesis (n=24), linked, N-acetylglucosamine substituted (EC 2.7.8.-), no gene assigned.
- D-Glucosamine 1-phosphate ⇌ D-Glucosamine 6-phosphate in the cytosol. phosphoglucosamine mutase (EC 5.4.2.10), encoded by HMPREF1110_RS07770 or WP_000521452.1.
- Glycerol 3-phosphate + Stearoyl-CoA (n-C18:0CoA) → 1-octadecanoyl-sn-glycerol 3-phosphate + CoA in the cytosol. Stearoyl-glycerol-3-phosphate O-acyltransferase, encoded by WP_000628785.1 or (HMPREF1110_RS09495 and HMPREF1110_RS05070).
- 1,2-Diacyl-sn-glycerol (dioctadecanoyl, n-C18:0) + UDPglucose → H+ + Monoglucosyl-1,2 distearoylglycerol + UDP in the cytosol. Stearoyl-UDP-glucosyltransferase monoglucosyl, no gene assigned.
- Monoglucosyl-1,2 distearoylglycerol + UDPglucose → Diglucosyl-1,2 distearoylglycerol + H+ + UDP in the cytosol. Stearoyl-UDP-glucosyltransferase diglucosyl, no gene assigned.
- 24 CDPglycerol + Diglucosyl-1,2 distearoylglycerol ⇌ 24 CMP + 24 H+ + Stearoyllipoteichoic acid (n=24), linked, unsubstituted in the cytosol. stearoyl-lipoteichoic acid synthesis (n=24), linked, unsubstituted (EC 2.7.8.12), no gene assigned.
- Stearoyllipoteichoic acid (n=24), linked, unsubstituted + 24 UDPglucose ⇌ 24 H+ + Stearoyllipoteichoic acid (n=24), linked, glucose substituted + 24 UDP in the cytosol. Stearoyl-lipoteichoic acsd synthesis n=24 linked glucose substituted, no gene assigned.
- 24 D-alanine + 24 ATP + Stearoyllipoteichoic acid (n=24), linked, unsubstituted → 24 AMP + 24 H2O + 24 Diphosphate + Stearoyllipoteichoic acid (n=24), linked, D-alanine substituted in the cytosol. Stearoyl-lipoteichoic acid synthesis n=24 unlinked D-alanine substituted, encoded by HMPREF1110_RS09850.
- Stearoyllipoteichoic acid (n=24), linked, unsubstituted + 24 UDP-N-acetyl-alpha-D-glucosamine(2-) ⇌ 24 H+ + Stearoyllipoteichoic acid (n=24), linked, N-acetyl-D-glucosamine + 24 UDP in the cytosol. stearoyl-lipoteichoic acid synthesis (n=24), linked, N-acetylglucosamine substituted (EC 2.7.8.-), no gene assigned.
- Glycerol 3-phosphate + Tetradecanoyl-CoA (n-C14:0CoA) ⇌ 1-tetradecanoyl-sn-glycerol 3-phosphate + CoA in the cytosol. Tetradecanoyl-CoA(myristoyl)-glycerol-3-phosphate O-acyltransferase, encoded by WP_000628785.1 or (HMPREF1110_RS05070 and HMPREF1110_RS09495).
- dTDP-4-dehydro-6-deoxy-alpha-D-glucose(2-) → dTDP-4-dehydro-6-deoxy-L-mannose(2-) in the cytosol. DTDP-4-Dehydrorhamnose 3, 5-Epimerase (EC 5.1.3.13), encoded by WP_000131461.1 or HMPREF1110_RS04695.
- 24 CDPglycerol + Diglucosyl-1,2 dianteisoheptadecanoylglycerol ⇌ Anteisoheptadecanoyllipoteichoic acid (n=24), linked, unsubstituted + 24 CMP + 24 H+ in the cytosol. anteisoheptadecanoyl-lipoteichoic acid synthesis (n=24), linked, unsubstituted (EC 2.7.8.12), no gene assigned.
- Anteisoheptadecanoyllipoteichoic acid (n=24), linked, unsubstituted + 24 UDPglucose ⇌ Anteisoheptadecanoyllipoteichoic acid (n=24), linked, glucose substituted + 24 H+ + 24 UDP in the cytosol. Anteisoheptadecanoyl-lipoteichoic acid synthesis n=24 linked glucose substituted, no gene assigned.
- Anteisoheptadecanoyllipoteichoic acid (n=24), linked, unsubstituted + 24 D-alanine + 24 ATP → Anteisoheptadecanoyllipoteichoic acid (n=24), linked, D-alanine substituted + 24 AMP + 24 H2O + 24 Diphosphate in the cytosol. Anteisoheptadecanoyl-lipoteichoic acid synthesis n=24 unlinked D-alanine substituted, encoded by HMPREF1110_RS09850.
- Anteisoheptadecanoyllipoteichoic acid (n=24), linked, unsubstituted + 24 UDP-N-acetyl-alpha-D-glucosamine(2-) ⇌ Anteisoheptadecanoyllipoteichoic acid (n=24), linked, N-acetyl-D-glucosamine + 24 H+ + 24 UDP in the cytosol. anteisoheptadecanoyl-lipoteichoic acid synthesis (n=24), linked, N-acetylglucosamine substituted (EC 2.7.8.-), no gene assigned.
- 24 D-alanine + 24 ATP + Myristoyllipoteichoic acid (n=24), linked, unsubstituted → 24 AMP + 24 H2O + Myristoyllipoteichoic acid (n=24), linked, D-alanine substituted + 24 Diphosphate in the cytosol. Myristoyl-lipoteichoic acid synthesis n=24 unlinked D-alanine substituted, encoded by HMPREF1110_RS09850.
- 24 D-alanine + 24 ATP + Palmitoyllipoteichoic acid (n=24), linked, unsubstituted → 24 AMP + 24 H2O + Palmitoyllipoteichoic acid (n=24), linked, D-alanine substituted + 24 Diphosphate in the cytosol. Palmitoyl-lipoteichoic acid synthesis n=24 unlinked D-alanine substituted, encoded by HMPREF1110_RS09850.
- Anteisopentadecanoyllipoteichoic acid (n=24), linked, unsubstituted + 24 D-alanine + 24 ATP → Anteisopentadecanoyllipoteichoic acid (n=24), linked, D-alanine substituted + 24 AMP + 24 H2O + 24 Diphosphate in the cytosol. Anteisopentadecanoyl-lipoteichoic acid synthesis n=24 unlinked D-alanine substituted, encoded by HMPREF1110_RS09850.
- 24 D-alanine + 24 ATP + Isotetradecanoyllipoteichoic acid (n=24), linked, unsubstituted → 24 AMP + 24 H2O + Isotetradecanoyllipoteichoic acid (n=24), linked, D-alanine substituted + 24 Diphosphate in the cytosol. Isotetradecanoyl-lipoteichoic acid synthesis n=24 unlinked D-alanine substituted, encoded by HMPREF1110_RS09850.
- 24 D-alanine + 24 ATP + Isopentadecanoyllipoteichoic acid (n=24), linked, unsubstituted → 24 AMP + 24 H2O + Isopentadecanoyllipoteichoic acid (n=24), linked, D-alanine substituted + 24 Diphosphate in the cytosol. Isopentadecanoyl-lipoteichoic acid synthesis n=24 unlinked D-alanine substituted, encoded by HMPREF1110_RS09850.
- 24 D-alanine + 24 ATP + Isohexadecanoyllipoteichoic acid (n=24), linked, unsubstituted → 24 AMP + 24 H2O + Isohexadecanoyllipoteichoic acid (n=24), linked, D-alanine substituted + 24 Diphosphate in the cytosol. Isohexadecanoyl-lipoteichoic acid synthesis n=24 unlinked D-alanine substituted, encoded by HMPREF1110_RS09850.
- H+ + NADPH + UDP-N-acetyl-3-O-(1-carboxyvinyl)-D-glucosamine → NADP+ + UDP-N-acetylmuramate in the cytosol. UDP-N-acetylenolpyruvoylglucosamine reductase (EC 1.1.1.158), encoded by WP_000116172.1 or HMPREF1110_RS04960 or WP_000847070.1.
- L-alanine + ATP + UDP-N-acetylmuramate → ADP + H+ + phosphate + UDP-N-acetylmuramoyl-L-alanine in the cytosol. UDP-N-acetylmuramoyl-L-alanine synthetase (EC 6.3.2.8), encoded by HMPREF1110_RS07555.
- ATP + D-Glutamate + UDP-N-acetylmuramoyl-L-alanine → ADP + H+ + phosphate + UDP-N-acetylmuramoyl-L-alanyl-D-glutamate in the cytosol. UDP-N-acetylmuramoyl-L-alanyl-D-glutamate synthetase (EC 6.3.2.9), encoded by WP_000863061.1 or HMPREF1110_RS07375.
- ATP + L-lysine + UDP-N-acetylmuramoyl-L-alanyl-D-glutamate ⇌ ADP + H+ + phosphate + UDP-N-acetylmuramoyl-L-alanyl-alpha-D-glutamyl-L-lysine in the cytosol. UDP-N-acetylmuramoyl-L-alanyl-D-glutamate:L-lysine ligase, encoded by WP_000834299.1 or HMPREF1110_RS05975.
- meso-2,6-Diaminoheptanedioate + ATP + UDP-N-acetylmuramoyl-L-alanyl-D-glutamate → ADP + H+ + phosphate + UDP-N-acetylmuramoyl-L-alanyl-D-gamma-glutamyl-meso-2,6-diaminopimelate in the cytosol. UDP-N-acetylmuramoyl-L-alanyl-D-glutamyl-meso-2,6-diaminopimelate synthetase (EC 6.3.2.13), encoded by WP_000892243.1 or WP_000590271.1.
- D-Alanyl-D-alanine + ATP + UDP-N-acetylmuramoyl-L-alanyl-D-gamma-glutamyl-meso-2,6-diaminopimelate → ADP + H+ + phosphate + UDP-N-acetylmuramoyl-L-alanyl-D-glutamyl-meso-2,6-diaminopimeloyl-D-alanyl-D-alanine in the cytosol. UDP-N-acetylmuramoyl-L-alanyl-D-glutamyl-meso-2,6-diaminopimeloyl-D-alanyl-D-alanine synthetase (EC 6.3.2.15), no gene assigned.
- Farnesyl diphosphate + 8 Isopentenyl diphosphate → 8 Diphosphate + Undecaprenyl diphosphate in the cytosol. Undecaprenyl diphosphate synthase (EC 2.5.1.31), encoded by HMPREF1110_RS08845.